SRR9275011.asm1 (Gibbons-Lab/2021_microbiome_course_data): Transport of unknown mechanism
Organism: an organism or community that the file does not name
5 reactions.
The model file names no subsystems; reactions are grouped by the subsystem or pathway that their identifiers have in BiGG, VMH, KEGG or MetaCyc, so a group may be only a fragment of its pathway.

reaction | equation | compartment | EC | gene rule | PMID
ADtr: Acetamide transport, extracellular | Acetamide [extracellular space] → Acetamide [cytosol] | several | - | - | -
BTNTe: Release of biotin across the basolatral membrane | Biotin [cytosol] ⇌ Biotin [extracellular space] | several | - | - | -
DHPt | 4,5-dihydroxy-2,3-pentanedione [cytosol] → 4,5-dihydroxy-2,3-pentanedione [extracellular space] | several | - | - | -
IBTOLt | Isobutanol [cytosol] → Isobutanol [extracellular space] | several | - | - | -
THMtrbc: Thiamine transprot (passive - red blood cell) | Thiamin [extracellular space] ⇌ Thiamin [cytosol] | several | - | - | -